Model Exported from COBRA Toolbox (emilpaulitz/PCM): MetaCyc:L-lysine biosynthesis VI
Organism: Arabidopsis thaliana
7 reactions and 19 genes.

1. ATP:L-aspartate 4-phosphotransferase, EC 2.7.2.4
   Adenosine 5-triphosphate + Aspartate => Adenosine 5-diphosphate + Aspartyl-4-phosphate  (chloroplast)
   Genes: LOC113271586 or LOC113281164 or LOC113283419 or LOC113356609 or lcl_NC_039360.1_prot_XP_026455569.1_2739 or lcl_NC_039360.1_prot_XP_026455570.1_2740 or lcl_NC_039361.1_prot_XP_026377271.1_4350 or lcl_NC_039361.1_prot_XP_026377272.1_4349 or lcl_NC_039362.1_prot_XP_026388448.1_4503

2. L-Aspartate-4-semialdehyde:NADP+ oxidoreductase (phosphorylating), EC 1.2.1.11
   NADP+ + Orthophosphate + Aspartate 4-semialdehyde <=> NADPH + H+, proton + Aspartyl-4-phosphate  (chloroplast)
   Genes: LOC113286742

3. LL-2,6-diaminoheptanedioate:2-oxoglutarate aminotransferase, EC 2.6.1.83
   alpha-Ketoglutarate, 2-Oxoglutarate + Diaminopimelate <=> H2O, water + Glutamate + H+, proton + 2,3,4,5-Tetrahydrodipicolinate  (chloroplast)
   Genes: LOC113297874

4. DAP aminotransferase, EC 2.6.1.83
   H2O, water + Glutamate + H+, proton + 2,3,4,5-Tetrahydrodipicolinate => alpha-Ketoglutarate, 2-Oxoglutarate + Diaminopimelate  (chloroplast)
   Genes: LOC113297874

5. LL-2,6-Diaminoheptanedioate 2-epimerase, EC 5.1.1.7
   Diaminopimelate <=> meso-Diaminopimelate  (chloroplast)
   Genes: LOC113308237 or LOC113320549

6. DAP decarboxylase, EC 4.1.1.20
   H+, proton + meso-Diaminopimelate => CO2, carbon dioxide + Lysine  (chloroplast)
   Genes: LOC113307582 or LOC113322299 or lcl_NC_039366.1_prot_XP_026411810.1_5537 or lcl_NC_039368.1_prot_XP_026426151.1_2294

7. Tetrahydrodipicolinate synthase, EC 4.3.3.7
   Pyruvate + Aspartate 4-semialdehyde => H2O, water + H+, proton + (2S,4S)-4-Hydroxy-2,3,4,5-tetrahydrodipicolinate  (chloroplast)
   Genes: LOC113275088 or LOC113304708

Genes: LOC113271586, LOC113281164, LOC113283419, LOC113356609, lcl_NC_039360.1_prot_XP_026455569.1_2739, lcl_NC_039360.1_prot_XP_026455570.1_2740, lcl_NC_039361.1_prot_XP_026377271.1_4350, lcl_NC_039361.1_prot_XP_026377272.1_4349, lcl_NC_039362.1_prot_XP_026388448.1_4503, LOC113286742, LOC113308237, LOC113320549, LOC113297874, LOC113275088, LOC113304708, LOC113307582, LOC113322299, lcl_NC_039366.1_prot_XP_026411810.1_5537, lcl_NC_039368.1_prot_XP_026426151.1_2294